De Novo Triacylglycerol Biosynthesis TG(21:0/14:0/15:0) (SMP0026409, PW027284)

Organism: Homo sapiens
Category: Metabolic

Summary
A triglyceride (TG, triacylglycerol, TAG, or triacylglyceride) is an ester derived from glycerol and three fatty acids. Triglycerides are the main constituents of body fat in humans and other animals, as well as vegetable fat. They are also present in the blood to enable the bidirectional transference of adipose fat and blood glucose from the liver, and are a major component of human skin oils. (Wikipedia) De novo biosynthesis of triglycerides is also known as the phosphatidic acid pathway, and it is mainly associated with the liver and adipose tissue. All membrane-localized enzymes are coloured dark green in the image. First, dihydroxyacetone phosphate (or glycerone phosphate) from glycolysis is used by the cytosolic enzyme glycerol-3-phosphate dehydrogenase [NAD(+)] to synthesize sn-glycerol 3-phosphate. Second, the mitochondrial outer membrane enzyme glycerol-3-phosphate acyltransferase esterifies an acyl-group to the sn-1 position of sn-glycerol 3-phosphate to form 1-acyl-sn-glycerol 3-phosphate (lysophosphatidic acid or LPA). The next three steps are localized to the endoplasmic reticulum membrane. The enzyme 1-acyl-sn-glycerol-3-phosphate acyltransferase converts LPA into phosphatidic acid (1,2-diacyl-sn-glycerol 3-phosphate) by esterifying an acyl-group to the sn-2 position of the glycerol backbone. Next, magnesium-dependent phosphatidate phosphatase catalyzes the conversion of phosphatidic acid into diacylglycerol. Last, the enzyme diacylglycerol O-acyltransferase synthesizes triacylglycerol from diacylglycerol and a fatty acyl-CoA.

Proteins
Glycerol-3-phosphate acyltransferase 1, mitochondrial (GPAM, Q9HCL2); Glycerol-3-phosphate dehydrogenase [NAD(+)], cytoplasmic (GPD1, P21695); 1-acyl-sn-glycerol-3-phosphate acyltransferase alpha (AGPAT1, Q99943); Diacylglycerol O-acyltransferase 1 (DGAT1, O75907); Phosphatidate phosphatase LPIN1 (LPIN1, Q14693)

Metabolites
Coenzyme A; DG(21:0/14:0/0:0); Dihydroxyacetone phosphate; Glycerol 3-phosphate; Heneicosanoyl-CoA; Hydrogen Ion; LPA(21:0/0:0); NAD; NADH; PA(21:0/14:0); Pentadecanoyl-CoA; Phosphate; TG(21:0/14:0/15:0); Tetradecanoyl-CoA; Water

Reactions
1. NADH + Dihydroxyacetone phosphate + Hydrogen Ion => NAD + Glycerol 3-phosphate; catalyst: Glycerol-3-phosphate dehydrogenase [NAD(+)], cytoplasmic (GPD1)
2. Heneicosanoyl-CoA + Glycerol 3-phosphate => Coenzyme A + LPA(21:0/0:0); catalyst: Glycerol-3-phosphate acyltransferase 1, mitochondrial (GPAM)
3. LPA(21:0/0:0) + Tetradecanoyl-CoA => Coenzyme A + PA(21:0/14:0); catalyst: 1-acyl-sn-glycerol-3-phosphate acyltransferase alpha (AGPAT1)
4. Water + PA(21:0/14:0) => DG(21:0/14:0/0:0) + Phosphate; catalyst: Phosphatidate phosphatase LPIN1 (LPIN1)
5. DG(21:0/14:0/0:0) + Pentadecanoyl-CoA => Coenzyme A + TG(21:0/14:0/15:0); catalyst: Diacylglycerol O-acyltransferase 1 (DGAT1)

Linked pathways
Glycolysis via Dihydroxyacetone phosphate

References
PMID 18238778, PMID 21873652, PMID 16214399, PMID 8944226, PMID 24549054, PMID 7772607, PMID 14702039, PMID 17974005